One subsystem of reduced_model_ZeLa_P4_Bio144 (LewisLabUCSD/iCHO3K), a genome-scale metabolic model of an organism or community that the file does not name: 19 reactions and 7 genes.

- 2 proton + ubiquinone-10 + reduced glutathione + hydrosulfide → ubiquinol-10 + s-sulfanylglutathione in the mitochondrion. Sulfide:quinone oxidoreductase, mitochondrial, encoded by Sqor.
- ubiquinone-10 + hydrosulfide + hydrogen cyanide → ubiquinol-10 + thiocyanate in the mitochondrion. Sulfide:quinone oxidoreductase, mitochondrial, encoded by Sqor.
- proton + nicotinamide adenine dinucleotide - reduced + 3-(4-hydroxyphenyl)pyruvate → nicotinamide adenine dinucleotide + 3 4 hydroxyphenyl lactate c9h9o4 in the mitochondrion. 3,4 Hydroxyphenyl lactate formation (EC 1.1.1.222, 1.1.1.237), encoded by Mdh2.
- 3 4 hydroxyphenyl lactate c9h9o4 → h2o + 4-Coumarate in the mitochondrion. 4-hydroxycinnamate formation (EC 4.2.1.-), no gene assigned.
- coenzyme a + atp c10h12n5o13p3 + 4-Coumarate → amp c10h12n5o7p + diphosphate + p coumaroyl coa c30h38n7o18p3s1 in the mitochondrion. p-coumaroyl-CoA formation (EC 6.2.1.12), no gene assigned.
- h2o + coenzyme a + nicotinamide adenine dinucleotide + p coumaroyl coa c30h38n7o18p3s1 → acetyl-coa + proton + nicotinamide adenine dinucleotide - reduced + 4 hydroxybenoyl coa c28h36n7o18p3s in the mitochondrion. 4-hydroxybenzoyl-CoA formation, no gene assigned.
- h2o + 4 hydroxybenoyl coa c28h36n7o18p3s → coenzyme a + proton + 4-hydroxybenzoate in the mitochondrion. 4-hydroxybenzoate formation (EC 3.1.2.23), no gene assigned.
- all trans decaprenyl diphosphate + 4-hydroxybenzoate → diphosphate + 3-decaprenyl-4-hydroxybenzoate in the mitochondrion. Hydroxybenzoate Decaprenyltransferase (EC 2.5.1.39), encoded by Coq2.
- proton + o2 + nicotinamide adenine dinucleotide phosphate - reduced + 3-decaprenyl-4-hydroxybenzoate → h2o + nicotinamide adenine dinucleotide phosphate + 3-decaprenyl-4,5-dihdydroxybenzoate in the mitochondrion. Hydroxylation of 3-Decaprenyl-4-hydroxybenzoate (NADPH), encoded by Coq6.
- s-adenosyl-l-methionine + 3-decaprenyl-4,5-dihdydroxybenzoate → proton + s-adenosyl-l-homocysteine + 3-decaprenyl-4-hydroxy-5-methoxybenzoate in the mitochondrion. dihydroxydecaprenylbenzoate methyltransferase, encoded by Coq3.
- proton + 3-decaprenyl-4-hydroxy-5-methoxybenzoate → co2 + 2-decaprenyl-6-methoxyphenol in the mitochondrion. 3-Decaprenyl-4-hydroxy-5-methoxybenzoate decarboxylation (EC 4.1.1), no gene assigned.
- o2 + 2-decaprenyl-6-methoxyphenol → h2o + 2-decaprenyl-6-methoxy-1,4-benzoquinone in the mitochondrion. Ubiquinone biosynthesis monooxgenase COQ6, encoded by Coq6.
- s-adenosyl-l-methionine + 2-decaprenyl-6-methoxy-1,4-benzoquinone → proton + s-adenosyl-l-homocysteine + 2-decaprenyl-3-methyl-6-methoxy-1,4-benzoquinone in the mitochondrion. Ubiquinone biosynthesis methyltransferase COQ5, encoded by Coq5.
- proton + o2 + nicotinamide adenine dinucleotide phosphate - reduced + 2-decaprenyl-3-methyl-6-methoxy-1,4-benzoquinone → h2o + nicotinamide adenine dinucleotide phosphate + 2-decaprenyl-3-methyl-5-hydroxy-6-methoxy-1,4-benzoquinone in the mitochondrion. Ubiquinone biosynthesis COQ7, encoded by Coq7.
- s-adenosyl-l-methionine + 2-decaprenyl-3-methyl-5-hydroxy-6-methoxy-1,4-benzoquinone → proton + ubiquinone-10 + s-adenosyl-l-homocysteine in the mitochondrion. methyltransferase COQ3, encoded by Coq3.
- 3 proton + o2 + nicotinamide adenine dinucleotide phosphate - reduced + 2-decaprenyl-6-methoxyphenol → h2o + nicotinamide adenine dinucleotide phosphate + 2-methoxy-6-all trans-decaprenyl-2-methoxy-1,4-benzoquinol in the mitochondrion. HMR 6907, encoded by Coq6.
- s-adenosyl-l-methionine + 2-methoxy-6-all trans-decaprenyl-2-methoxy-1,4-benzoquinol → proton + s-adenosyl-l-homocysteine + 6-methoxy-3-methyl-2-all-trans-decaprenyl-1,4-benzoquinol in the mitochondrion. 2-Methoxy-6-Polyprenyl-1, 4-Benzoquinol Methylase, encoded by Coq5.
- proton + o2 + nicotinamide adenine dinucleotide phosphate - reduced + 6-methoxy-3-methyl-2-all-trans-decaprenyl-1,4-benzoquinol → h2o + nicotinamide adenine dinucleotide phosphate + 3-demethylubiquinol-10 in the mitochondrion. HMR 6909, encoded by Coq7.
- s-adenosyl-l-methionine + 3-demethylubiquinol-10 → 3 proton + ubiquinol-10 + s-adenosyl-l-homocysteine in the mitochondrion. 3-Demethylubiquinol 3-O-Methyltransferase, encoded by Coq3.

Subsystem: UBIQUINONE AND OTHER TERPENOID-QUINONE SYNTHESIS